modelSCE_Glucoseoxidase (edkerk/pcSecYeastSpecies): Reactions with no subsystem (part 25 of 128)
Organism: Saccharomyces cerevisiae S288C
21269 reactions and 874 genes.

- YBR192W_misfolding → YBR192W_subunit in the mitochondrion. YBR192W Misfolding, no gene assigned.
- 12 H2O + 12 ATP + YBR199W → 12 H+ + 12 phosphate + 12 ADP + YBR199W_misf in the endoplasmic reticulum. YBR199W ERAD misfold sec Kar2p complex, no gene assigned.
- YBR199W_misf → YBR199W_misf_G1 in the endoplasmic reticulum. YBR199W_ERAD2B, no gene assigned.
- YBR199W_misf_G1 → YBR199W_misf_G2 in the endoplasmic reticulum. YBR199W_ER no real function3, no gene assigned.
- YBR199W_misf_G2 → YBR199W_misf_G3 in the endoplasmic reticulum. YBR199W_ER no real function4, no gene assigned.
- YBR199W_misf_G3 → YBR199W_misf_G4 in the endoplasmic reticulum. YBR199W_GPImisfoldII, no gene assigned.
- YBR199W_misf_G4 → YBR199W_misf_G5 in the endoplasmic reticulum. YBR199W_Survaliancecplx formation of misfoled protein_Yos9p_Hrd3p_Hrd1p_Usa1p_Der1p, no gene assigned.
- YBR199W_misf → YBR199W_misf2 in the endoplasmic reticulum. YBR199W_cycle_accumulation, no gene assigned.
- 120 H2O + 120 ATP + YBR199W_misf2 → 120 H+ + 120 phosphate + 120 ADP + YBR199W_misfolding_acc in the endoplasmic reticulum. YBR199W cycle accumulation sec acc kar2p complex, no gene assigned.
- YBR199W_misf_G6 → YBR199W_misfolding in the cytoplasm. YBR199W ERAD sec Dsk2p Rad23p Uba1p complex, no gene assigned.
- YBR199W_misfolding → YBR199W_subunit in the cytoplasm. YBR199W_degradation_misfolding_c, no gene assigned.
- 575 H2O + 575 ATP + YBR199W_subunit → 575 H+ + 575 phosphate + 41 L-glutamate + 11 L-methionine + 19 L-alanine + 15 L-glutamine + 575 ADP + 36 L-aspartate + 17 L-glycine + 15 L-arginine + 31 L-asparagine + 31 L-serine + 8 L-cysteine + 11 L-histidine + 19 L-isoleucine + 21 L-proline + 21 L-threonine + 9 L-tryptophan + 32 L-tyrosine + 36 L-leucine + 27 L-lysine + 23 L-phenylalanine + 21 L-valine in the cytoplasm. r_YBR199W_subunit_degradation, no gene assigned.
- H2O + GTP + YBR199W → H+ + phosphate + GDP + YBR199W_COP_coated in the endoplasmic reticulum. YBR199W_COPII_TransM_ERGL1B_sec_Sec12p_Sar1p_Sec23p_Sec24p_Bet1p_Bos1p_complex Pre budding complex forming for soluble proteins, no gene assigned.
- YBR199W → YBR199W_mature in the Golgi. YBR199W Mature, no gene assigned.
- YBR204C_peptide → YBR204C_folding in the lipid particle. YBR204C folding into lp, no gene assigned.
- YBR204C_folding → YBR204C_misfolding in the lipid particle. YBR204C Misfolding, no gene assigned.
- YBR204C_misfolding → YBR204C_subunit in the lipid particle. YBR204C Misfolding, no gene assigned.
- YBR221C_peptide → YBR221C_folding in the mitochondrion. YBR221C folding into m, no gene assigned.
- YBR221C_folding → YBR221C_misfolding in the mitochondrion. YBR221C Misfolding, no gene assigned.
- YBR221C_misfolding → YBR221C_subunit in the mitochondrion. YBR221C Misfolding, no gene assigned.
- YBR229C_misfolding → YBR229C_subunit in the cytoplasm. YBR229C_degradation_misfolding_c, no gene assigned.
- 1211 H2O + 1211 ATP + YBR229C_subunit → 1211 H+ + 1211 phosphate + 56 L-glutamate + 24 L-methionine + 42 L-alanine + 25 L-glutamine + 1211 ADP + 61 L-aspartate + 42 L-glycine + 34 L-arginine + 64 L-asparagine + 72 L-serine + 5 L-cysteine + 34 L-histidine + 77 L-isoleucine + 50 L-proline + 56 L-threonine + 19 L-tryptophan + 39 L-tyrosine + 72 L-leucine + 56 L-lysine + 60 L-phenylalanine + 45 L-valine in the cytoplasm. r_YBR229C_subunit_degradation, no gene assigned.
- 11 GDP-alpha-D-mannose + YBR229C_M8 → 11 GDP + YBR229C_M8_GNG_G1 in the Golgi. YBR229C M8 GLNG Golgi N linked glycosylation I sec Och1p complex, no gene assigned.
- 99 GDP-alpha-D-mannose + YBR229C_M8_GNG_G1 → 99 GDP + YBR229C_M8_GNG_G2 in the Golgi. YBR229C M8 GLNG Golgi N linked glycosylation II sec MPOLI complex, no gene assigned.
- 330 GDP-alpha-D-mannose + YBR229C_M8_GNG_G2 → 330 GDP + YBR229C_M8_GNG_G3 in the Golgi. YBR229C M8 GLNG Golgi N linked glycosylation III sec MPoLII complex, no gene assigned.
- 11 GDP-alpha-D-mannose + YBR229C_M8_GNG_G3 → 11 GDP + YBR229C_M8_GNG_G4 in the Golgi. YBR229C M8 GLNG Golgi N linked glycosylation II sec Mnn1p Mnn2p Mnn5p complex, no gene assigned.
- YBR229C_M8_GNG_G4 → YBR229C_M8_GNG_G4_mature in the Golgi. YBR229C_M8_GNG_G4 Mature, no gene assigned.
- YBR229C_mature → YBR229C_folding in the endoplasmic reticulum. YBR229C_M8_GNG_G4_mature_GLER3_final demand, no gene assigned.
- YBR229C_folding → sec_Rot2p_complex in the endoplasmic reticulum. sec_Rot2p_complex_formation, no gene assigned.
- 28 H2O + 28 ATP + YBR235W → 28 H+ + 28 phosphate + 28 ADP + YBR235W_misf in the endoplasmic reticulum. YBR235W ERAD misfold sec Kar2p complex, no gene assigned.
- YBR235W_misf → YBR235W_misf_G1 in the endoplasmic reticulum. YBR235W_ERAD2B, no gene assigned.
- YBR235W_misf_G1 → YBR235W_misf_G2 in the endoplasmic reticulum. YBR235W_ER no real function3, no gene assigned.
- YBR235W_misf_G2 → YBR235W_misf_G3 in the endoplasmic reticulum. YBR235W_ER no real function4, no gene assigned.
- YBR235W_misf_G3 → YBR235W_misf_G4 in the endoplasmic reticulum. YBR235W_GPImisfoldII, no gene assigned.
- YBR235W_misf_G4 → YBR235W_misf_G5 in the endoplasmic reticulum. YBR235W_Survaliancecplx formation of misfoled protein_Yos9p_Hrd3p_Hrd1p_Usa1p_Der1p, no gene assigned.
- YBR235W_misf → YBR235W_misf2 in the endoplasmic reticulum. YBR235W_cycle_accumulation, no gene assigned.
- 280 H2O + 280 ATP + YBR235W_misf2 → 280 H+ + 280 phosphate + 280 ADP + YBR235W_misfolding_acc in the endoplasmic reticulum. YBR235W cycle accumulation sec acc kar2p complex, no gene assigned.
- YBR235W_misf_G6 → YBR235W_misfolding in the cytoplasm. YBR235W ERAD sec Dsk2p Rad23p Uba1p complex, no gene assigned.
- YBR235W_misfolding → YBR235W_subunit in the cytoplasm. YBR235W_degradation_misfolding_c, no gene assigned.
- 1456 H2O + 1456 ATP + YBR235W_subunit → 1456 H+ + 1456 phosphate + 39 L-glutamate + 28 L-methionine + 64 L-alanine + 48 L-glutamine + 1456 ADP + 49 L-aspartate + 75 L-glycine + 44 L-arginine + 52 L-asparagine + 99 L-serine + 16 L-cysteine + 17 L-histidine + 83 L-isoleucine + 57 L-proline + 82 L-threonine + 15 L-tryptophan + 31 L-tyrosine + 127 L-leucine + 56 L-lysine + 62 L-phenylalanine + 77 L-valine in the cytoplasm. r_YBR235W_subunit_degradation, no gene assigned.
- H2O + GTP + YBR235W → H+ + phosphate + GDP + YBR235W_COP_coated in the endoplasmic reticulum. YBR235W_COPII_TransM_ERGL1B_sec_Sec12p_Sar1p_Sec23p_Sec24p_Bet1p_Bos1p_complex Pre budding complex forming for soluble proteins, no gene assigned.
- YBR235W → YBR235W_mature in the Golgi. YBR235W Mature, no gene assigned.
- YBR241C_misfolding → YBR241C_subunit in the cytoplasm. YBR241C_degradation_misfolding_c, no gene assigned.
- 607 H2O + 607 ATP + YBR241C_subunit → 607 H+ + 607 phosphate + 16 L-glutamate + 11 L-methionine + 43 L-alanine + 19 L-glutamine + 607 ADP + 12 L-aspartate + 40 L-glycine + 14 L-arginine + 15 L-asparagine + 41 L-serine + 8 L-cysteine + 9 L-histidine + 40 L-isoleucine + 17 L-proline + 28 L-threonine + 11 L-tryptophan + 24 L-tyrosine + 49 L-leucine + 13 L-lysine + 25 L-phenylalanine + 33 L-valine in the cytoplasm. r_YBR241C_subunit_degradation, no gene assigned.
- GDP-alpha-D-mannose + YBR241C_M8 → GDP + YBR241C_M8_GNG_G1 in the Golgi. YBR241C M8 GLNG Golgi N linked glycosylation I sec Och1p complex, no gene assigned.
- 9 GDP-alpha-D-mannose + YBR241C_M8_GNG_G1 → 9 GDP + YBR241C_M8_GNG_G2 in the Golgi. YBR241C M8 GLNG Golgi N linked glycosylation II sec MPOLI complex, no gene assigned.
- 30 GDP-alpha-D-mannose + YBR241C_M8_GNG_G2 → 30 GDP + YBR241C_M8_GNG_G3 in the Golgi. YBR241C M8 GLNG Golgi N linked glycosylation III sec MPoLII complex, no gene assigned.
- GDP-alpha-D-mannose + YBR241C_M8_GNG_G3 → GDP + YBR241C_M8_GNG_G4 in the Golgi. YBR241C M8 GLNG Golgi N linked glycosylation II sec Mnn1p Mnn2p Mnn5p complex, no gene assigned.
- YBR241C_M8_GNG_G4 → YBR241C_M8_GNG_G4_mature in the Golgi. YBR241C_M8_GNG_G4 Mature, no gene assigned.
- 11 H2O + 11 ATP + YBR243C → 11 H+ + 11 phosphate + 11 ADP + YBR243C_misf in the endoplasmic reticulum. YBR243C ERAD misfold sec Kar2p complex, no gene assigned.
- YBR243C_misf → YBR243C_misf_G1 in the endoplasmic reticulum. YBR243C_ERAD2B, no gene assigned.
- YBR243C_misf_G1 → YBR243C_misf_G2 in the endoplasmic reticulum. YBR243C_ER no real function3, no gene assigned.
- YBR243C_misf_G2 → YBR243C_misf_G3 in the endoplasmic reticulum. YBR243C_ER no real function4, no gene assigned.
- YBR243C_misf_G3 → YBR243C_misf_G4 in the endoplasmic reticulum. YBR243C_GPImisfoldII, no gene assigned.
- YBR243C_misf_G4 → YBR243C_misf_G5 in the endoplasmic reticulum. YBR243C sec Cue1p Ubc6p Ubc7p Hrd1p Hrd3p Der1p complex, no gene assigned.
- YBR243C_misf_G4 → YBR243C_misf_G5 in the endoplasmic reticulum. YBR243C_ERADM2_sec_Cue1p_Ubc6p_Ubc7p_Doa10p_complex, no gene assigned.
- YBR243C_misf → YBR243C_misf2 in the endoplasmic reticulum. YBR243C_cycle_accumulation, no gene assigned.
- 110 H2O + 110 ATP + YBR243C_misf2 → 110 H+ + 110 phosphate + 110 ADP + YBR243C_misfolding_acc in the endoplasmic reticulum. YBR243C cycle accumulation sec acc kar2p complex, no gene assigned.
- YBR243C_misf_G6 → YBR243C_misfolding in the cytoplasm. YBR243C ERAD sec Dsk2p Rad23p Uba1p complex, no gene assigned.
- YBR243C_misfolding → YBR243C_subunit in the cytoplasm. YBR243C_degradation_misfolding_c, no gene assigned.
- 555 H2O + 555 ATP + YBR243C_subunit → 555 H+ + 555 phosphate + 13 L-glutamate + 15 L-methionine + 28 L-alanine + 4 L-glutamine + 555 ADP + 18 L-aspartate + 31 L-glycine + 15 L-arginine + 17 L-asparagine + 22 L-serine + 9 L-cysteine + 10 L-histidine + 39 L-isoleucine + 25 L-proline + 16 L-threonine + 8 L-tryptophan + 17 L-tyrosine + 60 L-leucine + 20 L-lysine + 30 L-phenylalanine + 31 L-valine in the cytoplasm. r_YBR243C_subunit_degradation, no gene assigned.
- H2O + GTP + YBR243C → H+ + phosphate + GDP + YBR243C_COP_coated in the endoplasmic reticulum. YBR243C_COPII_TransM_ERGL1B_sec_Sec12p_Sar1p_Sec23p_Sec24p_Bet1p_Bos1p_complex Pre budding complex forming for soluble proteins, no gene assigned.
- YBR243C → YBR243C_mature in the Golgi. YBR243C Mature, no gene assigned.
- YBR244W_peptide → YBR244W_folding in the nucleus. YBR244W folding into n, no gene assigned.
- YBR244W_folding → YBR244W_misfolding in the nucleus. YBR244W Misfolding, no gene assigned.
- YBR244W_misfolding → YBR244W_subunit in the nucleus. YBR244W Misfolding, no gene assigned.
- YBR249C_peptide → YBR249C_folding in the nucleus. YBR249C folding into n, no gene assigned.
- YBR249C_folding → YBR249C_misfolding in the nucleus. YBR249C Misfolding, no gene assigned.
- YBR249C_misfolding → YBR249C_subunit in the nucleus. YBR249C Misfolding, no gene assigned.
- YBR252W_peptide → YBR252W_folding in the nucleus. YBR252W folding into n, no gene assigned.
- YBR252W_folding → YBR252W_misfolding in the nucleus. YBR252W Misfolding, no gene assigned.
- YBR252W_misfolding → YBR252W_subunit in the nucleus. YBR252W Misfolding, no gene assigned.
- YBR263W_peptide → YBR263W_folding in the mitochondrion. YBR263W folding into m, no gene assigned.
- YBR263W_folding → YBR263W_misfolding in the mitochondrion. YBR263W Misfolding, no gene assigned.
- YBR263W_misfolding → YBR263W_subunit in the mitochondrion. YBR263W Misfolding, no gene assigned.
- 8 H2O + 8 ATP + YBR265W → 8 H+ + 8 phosphate + 8 ADP + YBR265W_misf in the endoplasmic reticulum. YBR265W ERAD misfold sec Kar2p complex, no gene assigned.
- YBR265W_misf → YBR265W_misf_G1 in the endoplasmic reticulum. YBR265W_ERAD2B, no gene assigned.
- YBR265W_misf_G1 → YBR265W_misf_G2 in the endoplasmic reticulum. YBR265W_ER no real function3, no gene assigned.
- YBR265W_misf_G2 → YBR265W_misf_G3 in the endoplasmic reticulum. YBR265W_ER no real function4, no gene assigned.
- YBR265W_misf_G3 → YBR265W_misf_G4 in the endoplasmic reticulum. YBR265W_GPImisfoldII, no gene assigned.
- YBR265W_misf_G4 → YBR265W_misf_G5 in the endoplasmic reticulum. YBR265W sec Cue1p Ubc6p Ubc7p Hrd1p Hrd3p Der1p complex, no gene assigned.
- YBR265W_misf_G4 → YBR265W_misf_G5 in the endoplasmic reticulum. YBR265W_ERADM2_sec_Cue1p_Ubc6p_Ubc7p_Doa10p_complex, no gene assigned.
- YBR265W_misf → YBR265W_misf2 in the endoplasmic reticulum. YBR265W_cycle_accumulation, no gene assigned.
- 80 H2O + 80 ATP + YBR265W_misf2 → 80 H+ + 80 phosphate + 80 ADP + YBR265W_misfolding_acc in the endoplasmic reticulum. YBR265W cycle accumulation sec acc kar2p complex, no gene assigned.
- YBR265W_misf_G6 → YBR265W_misfolding in the cytoplasm. YBR265W ERAD sec Dsk2p Rad23p Uba1p complex, no gene assigned.
- YBR265W_misfolding → YBR265W_subunit in the cytoplasm. YBR265W_degradation_misfolding_c, no gene assigned.
- 416 H2O + 416 ATP + YBR265W_subunit → 416 H+ + 416 phosphate + 22 L-glutamate + 7 L-methionine + 25 L-alanine + 13 L-glutamine + 416 ADP + 16 L-aspartate + 21 L-glycine + 14 L-arginine + 12 L-asparagine + 17 L-serine + 10 L-cysteine + 6 L-histidine + 22 L-isoleucine + 12 L-proline + 18 L-threonine + 4 L-tryptophan + 12 L-tyrosine + 36 L-leucine + 20 L-lysine + 16 L-phenylalanine + 18 L-valine in the cytoplasm. r_YBR265W_subunit_degradation, no gene assigned.
- H2O + GTP + YBR265W → H+ + phosphate + GDP + YBR265W_COP_coated in the endoplasmic reticulum. YBR265W_COPII_TransM_ERGL1B_sec_Sec12p_Sar1p_Sec23p_Sec24p_Bet1p_Bos1p_complex Pre budding complex forming for soluble proteins, no gene assigned.
- YBR265W → YBR265W_mature in the Golgi. YBR265W Mature, no gene assigned.
- YBR291C_peptide → YBR291C_folding in the mitochondrion. YBR291C folding into m, no gene assigned.
- YBR291C_folding → YBR291C_misfolding in the mitochondrion. YBR291C Misfolding, no gene assigned.
- YBR291C_misfolding → YBR291C_subunit in the mitochondrion. YBR291C Misfolding, no gene assigned.
- YBR293W_misfolding → YBR293W_subunit in the cytoplasm. YBR293W_degradation_misfolding_c, no gene assigned.
- 588 H2O + 588 ATP + YBR293W_subunit → 588 H+ + 588 phosphate + 7 L-glutamate + 10 L-methionine + 26 L-alanine + 12 L-glutamine + 588 ADP + 9 L-aspartate + 39 L-glycine + 16 L-arginine + 20 L-asparagine + 54 L-serine + 8 L-cysteine + 3 L-histidine + 46 L-isoleucine + 13 L-proline + 27 L-threonine + 5 L-tryptophan + 13 L-tyrosine + 72 L-leucine + 20 L-lysine + 32 L-phenylalanine + 22 L-valine in the cytoplasm. r_YBR293W_subunit_degradation, no gene assigned.
- GDP-alpha-D-mannose + YBR293W_M8 → GDP + YBR293W_M8_GNG_G1 in the Golgi. YBR293W M8 GLNG Golgi N linked glycosylation I sec Och1p complex, no gene assigned.
- 9 GDP-alpha-D-mannose + YBR293W_M8_GNG_G1 → 9 GDP + YBR293W_M8_GNG_G2 in the Golgi. YBR293W M8 GLNG Golgi N linked glycosylation II sec MPOLI complex, no gene assigned.
- 30 GDP-alpha-D-mannose + YBR293W_M8_GNG_G2 → 30 GDP + YBR293W_M8_GNG_G3 in the Golgi. YBR293W M8 GLNG Golgi N linked glycosylation III sec MPoLII complex, no gene assigned.
- GDP-alpha-D-mannose + YBR293W_M8_GNG_G3 → GDP + YBR293W_M8_GNG_G4 in the Golgi. YBR293W M8 GLNG Golgi N linked glycosylation II sec Mnn1p Mnn2p Mnn5p complex, no gene assigned.
- YBR293W_M8_GNG_G4 → YBR293W_M8_GNG_G4_mature in the Golgi. YBR293W_M8_GNG_G4 Mature, no gene assigned.
- YBR294W_misfolding → YBR294W_subunit in the cytoplasm. YBR294W_degradation_misfolding_c, no gene assigned.
- 1116 H2O + 1116 ATP + YBR294W_subunit → 1116 H+ + 1116 phosphate + 43 L-glutamate + 12 L-methionine + 58 L-alanine + 18 L-glutamine + 1116 ADP + 43 L-aspartate + 46 L-glycine + 31 L-arginine + 41 L-asparagine + 81 L-serine + 14 L-cysteine + 15 L-histidine + 63 L-isoleucine + 39 L-proline + 57 L-threonine + 16 L-tryptophan + 38 L-tyrosine + 75 L-leucine + 50 L-lysine + 46 L-phenylalanine + 74 L-valine in the cytoplasm. r_YBR294W_subunit_degradation, no gene assigned.
- 7 GDP-alpha-D-mannose + YBR294W_M8 → 7 GDP + YBR294W_M8_GNG_G1 in the Golgi. YBR294W M8 GLNG Golgi N linked glycosylation I sec Och1p complex, no gene assigned.
- 63 GDP-alpha-D-mannose + YBR294W_M8_GNG_G1 → 63 GDP + YBR294W_M8_GNG_G2 in the Golgi. YBR294W M8 GLNG Golgi N linked glycosylation II sec MPOLI complex, no gene assigned.
- 210 GDP-alpha-D-mannose + YBR294W_M8_GNG_G2 → 210 GDP + YBR294W_M8_GNG_G3 in the Golgi. YBR294W M8 GLNG Golgi N linked glycosylation III sec MPoLII complex, no gene assigned.
- 7 GDP-alpha-D-mannose + YBR294W_M8_GNG_G3 → 7 GDP + YBR294W_M8_GNG_G4 in the Golgi. YBR294W M8 GLNG Golgi N linked glycosylation II sec Mnn1p Mnn2p Mnn5p complex, no gene assigned.
- YBR294W_M8_GNG_G4 → YBR294W_M8_GNG_G4_mature in the Golgi. YBR294W_M8_GNG_G4 Mature, no gene assigned.
- 30 H2O + 30 ATP + YBR295W → 30 H+ + 30 phosphate + 30 ADP + YBR295W_misf in the endoplasmic reticulum. YBR295W ERAD misfold sec Kar2p complex, no gene assigned.
- YBR295W_misf → YBR295W_misf_G1 in the endoplasmic reticulum. YBR295W_ERAD2B, no gene assigned.
- YBR295W_misf_G1 → YBR295W_misf_G2 in the endoplasmic reticulum. YBR295W_ER no real function3, no gene assigned.
- YBR295W_misf_G2 → YBR295W_misf_G3 in the endoplasmic reticulum. YBR295W_ER no real function4, no gene assigned.
- YBR295W_misf_G3 → YBR295W_misf_G4 in the endoplasmic reticulum. YBR295W_GPImisfoldII, no gene assigned.
- YBR295W_misf_G4 → YBR295W_misf_G5 in the endoplasmic reticulum. YBR295W_Survaliancecplx formation of misfoled protein_Yos9p_Hrd3p_Hrd1p_Usa1p_Der1p, no gene assigned.
- YBR295W_misf → YBR295W_misf2 in the endoplasmic reticulum. YBR295W_cycle_accumulation, no gene assigned.
- 300 H2O + 300 ATP + YBR295W_misf2 → 300 H+ + 300 phosphate + 300 ADP + YBR295W_misfolding_acc in the endoplasmic reticulum. YBR295W cycle accumulation sec acc kar2p complex, no gene assigned.
- YBR295W_misf_G6 → YBR295W_misfolding in the cytoplasm. YBR295W ERAD sec Dsk2p Rad23p Uba1p complex, no gene assigned.
- YBR295W_misfolding → YBR295W_subunit in the cytoplasm. YBR295W_degradation_misfolding_c, no gene assigned.
- 1580 H2O + 1580 ATP + YBR295W_subunit → 1580 H+ + 1580 phosphate + 76 L-glutamate + 20 L-methionine + 75 L-alanine + 31 L-glutamine + 1580 ADP + 54 L-aspartate + 88 L-glycine + 55 L-arginine + 51 L-asparagine + 136 L-serine + 42 L-cysteine + 29 L-histidine + 95 L-isoleucine + 34 L-proline + 80 L-threonine + 6 L-tryptophan + 24 L-tyrosine + 96 L-leucine + 77 L-lysine + 39 L-phenylalanine + 109 L-valine in the cytoplasm. r_YBR295W_subunit_degradation, no gene assigned.
- H2O + GTP + YBR295W → H+ + phosphate + GDP + YBR295W_COP_coated in the endoplasmic reticulum. YBR295W_COPII_TransM_ERGL1B_sec_Sec12p_Sar1p_Sec23p_Sec24p_Bet1p_Bos1p_complex Pre budding complex forming for soluble proteins, no gene assigned.
- YBR295W → YBR295W_mature in the Golgi. YBR295W Mature, no gene assigned.
- 14 H2O + 14 ATP + YBR296C → 14 H+ + 14 phosphate + 14 ADP + YBR296C_misf in the endoplasmic reticulum. YBR296C ERAD misfold sec Kar2p complex, no gene assigned.
- YBR296C_misf → YBR296C_misf_G1 in the endoplasmic reticulum. YBR296C_ERAD2B, no gene assigned.
- YBR296C_misf_G1 → YBR296C_misf_G2 in the endoplasmic reticulum. YBR296C_ER no real function3, no gene assigned.
- YBR296C_misf_G2 → YBR296C_misf_G3 in the endoplasmic reticulum. YBR296C_ER no real function4, no gene assigned.
- YBR296C_misf_G3 → YBR296C_misf_G4 in the endoplasmic reticulum. YBR296C_GPImisfoldII, no gene assigned.
- YBR296C_misf_G4 → YBR296C_misf_G5 in the endoplasmic reticulum. YBR296C_Survaliancecplx formation of misfoled protein_Yos9p_Hrd3p_Hrd1p_Usa1p_Der1p, no gene assigned.
- YBR296C_misf → YBR296C_misf2 in the endoplasmic reticulum. YBR296C_cycle_accumulation, no gene assigned.
- 140 H2O + 140 ATP + YBR296C_misf2 → 140 H+ + 140 phosphate + 140 ADP + YBR296C_misfolding_acc in the endoplasmic reticulum. YBR296C cycle accumulation sec acc kar2p complex, no gene assigned.
- YBR296C_misf_G6 → YBR296C_misfolding in the cytoplasm. YBR296C ERAD sec Dsk2p Rad23p Uba1p complex, no gene assigned.
- YBR296C_misfolding → YBR296C_subunit in the cytoplasm. YBR296C_degradation_misfolding_c, no gene assigned.
- 718 H2O + 718 ATP + YBR296C_subunit → 718 H+ + 718 phosphate + 20 L-glutamate + 14 L-methionine + 50 L-alanine + 14 L-glutamine + 718 ADP + 22 L-aspartate + 46 L-glycine + 16 L-arginine + 26 L-asparagine + 48 L-serine + 5 L-cysteine + 6 L-histidine + 51 L-isoleucine + 18 L-proline + 38 L-threonine + 18 L-tryptophan + 18 L-tyrosine + 50 L-leucine + 24 L-lysine + 23 L-phenylalanine + 47 L-valine in the cytoplasm. r_YBR296C_subunit_degradation, no gene assigned.
- H2O + GTP + YBR296C → H+ + phosphate + GDP + YBR296C_COP_coated in the endoplasmic reticulum. YBR296C_COPII_TransM_ERGL1B_sec_Sec12p_Sar1p_Sec23p_Sec24p_Bet1p_Bos1p_complex Pre budding complex forming for soluble proteins, no gene assigned.
- YBR296C → YBR296C_mature in the Golgi. YBR296C Mature, no gene assigned.
- 15 H2O + 15 ATP + YBR298C → 15 H+ + 15 phosphate + 15 ADP + YBR298C_misf in the endoplasmic reticulum. YBR298C ERAD misfold sec Kar2p complex, no gene assigned.
- YBR298C_misf → YBR298C_misf_G1 in the endoplasmic reticulum. YBR298C_ERAD2B, no gene assigned.
- YBR298C_misf_G1 → YBR298C_misf_G2 in the endoplasmic reticulum. YBR298C_ER no real function3, no gene assigned.
- YBR298C_misf_G2 → YBR298C_misf_G3 in the endoplasmic reticulum. YBR298C_ER no real function4, no gene assigned.
- YBR298C_misf_G3 → YBR298C_misf_G4 in the endoplasmic reticulum. YBR298C_GPImisfoldII, no gene assigned.
- YBR298C_misf_G4 → YBR298C_misf_G5 in the endoplasmic reticulum. YBR298C_Survaliancecplx formation of misfoled protein_Yos9p_Hrd3p_Hrd1p_Usa1p_Der1p, no gene assigned.
- YBR298C_misf → YBR298C_misf2 in the endoplasmic reticulum. YBR298C_cycle_accumulation, no gene assigned.
- 150 H2O + 150 ATP + YBR298C_misf2 → 150 H+ + 150 phosphate + 150 ADP + YBR298C_misfolding_acc in the endoplasmic reticulum. YBR298C cycle accumulation sec acc kar2p complex, no gene assigned.
- YBR298C_misf_G6 → YBR298C_misfolding in the cytoplasm. YBR298C ERAD sec Dsk2p Rad23p Uba1p complex, no gene assigned.
- YBR298C_misfolding → YBR298C_subunit in the cytoplasm. YBR298C_degradation_misfolding_c, no gene assigned.
- 798 H2O + 798 ATP + YBR298C_subunit → 798 H+ + 798 phosphate + 36 L-glutamate + 19 L-methionine + 56 L-alanine + 18 L-glutamine + 798 ADP + 26 L-aspartate + 49 L-glycine + 21 L-arginine + 25 L-asparagine + 44 L-serine + 18 L-cysteine + 3 L-histidine + 40 L-isoleucine + 21 L-proline + 32 L-threonine + 16 L-tryptophan + 26 L-tyrosine + 62 L-leucine + 36 L-lysine + 34 L-phenylalanine + 33 L-valine in the cytoplasm. r_YBR298C_subunit_degradation, no gene assigned.
- H2O + GTP + YBR298C → H+ + phosphate + GDP + YBR298C_COP_coated in the endoplasmic reticulum. YBR298C_COPII_TransM_ERGL1B_sec_Sec12p_Sar1p_Sec23p_Sec24p_Bet1p_Bos1p_complex Pre budding complex forming for soluble proteins, no gene assigned.
- YBR298C → YBR298C_mature in the Golgi. YBR298C Mature, no gene assigned.
- 15 H2O + 15 ATP + YBR299W → 15 H+ + 15 phosphate + 15 ADP + YBR299W_misf in the endoplasmic reticulum. YBR299W ERAD misfold sec Kar2p complex, no gene assigned.
- YBR299W_misf → YBR299W_misf_G1 in the endoplasmic reticulum. YBR299W_ERAD2B, no gene assigned.
- YBR299W_misf_G1 → YBR299W_misf_G2 in the endoplasmic reticulum. YBR299W_ER no real function3, no gene assigned.
- YBR299W_misf_G2 → YBR299W_misf_G3 in the endoplasmic reticulum. YBR299W_ER no real function4, no gene assigned.
- YBR299W_misf_G3 → YBR299W_misf_G4 in the endoplasmic reticulum. YBR299W_GPImisfoldII, no gene assigned.
- YBR299W_misf_G4 → YBR299W_misf_G5 in the endoplasmic reticulum. YBR299W_Survaliancecplx formation of misfoled protein_Yos9p_Hrd3p_Hrd1p_Usa1p_Der1p, no gene assigned.
- YBR299W_misf → YBR299W_misf2 in the endoplasmic reticulum. YBR299W_cycle_accumulation, no gene assigned.
- 150 H2O + 150 ATP + YBR299W_misf2 → 150 H+ + 150 phosphate + 150 ADP + YBR299W_misfolding_acc in the endoplasmic reticulum. YBR299W cycle accumulation sec acc kar2p complex, no gene assigned.
- YBR299W_misf_G6 → YBR299W_misfolding in the cytoplasm. YBR299W ERAD sec Dsk2p Rad23p Uba1p complex, no gene assigned.
- YBR299W_misfolding → YBR299W_subunit in the cytoplasm. YBR299W_degradation_misfolding_c, no gene assigned.
- 759 H2O + 759 ATP + YBR299W_subunit → 759 H+ + 759 phosphate + 43 L-glutamate + 9 L-methionine + 25 L-alanine + 17 L-glutamine + 759 ADP + 45 L-aspartate + 37 L-glycine + 26 L-arginine + 29 L-asparagine + 44 L-serine + 5 L-cysteine + 14 L-histidine + 35 L-isoleucine + 28 L-proline + 33 L-threonine + 20 L-tryptophan + 26 L-tyrosine + 38 L-leucine + 46 L-lysine + 42 L-phenylalanine + 23 L-valine in the cytoplasm. r_YBR299W_subunit_degradation, no gene assigned.
- H2O + GTP + YBR299W → H+ + phosphate + GDP + YBR299W_COP_coated in the endoplasmic reticulum. YBR299W_s_COPII_normal_ERGL1A_sec_Sec12p_Sar1p_Sec23p_Sec24p_Erv29p_Bet1p_Bos1p_complex Pre budding complex forming for soluble proteins, no gene assigned.
- YBR299W → YBR299W_mature in the Golgi. YBR299W Mature, no gene assigned.
- YCL004W_peptide → YCL004W_folding in the mitochondrion. YCL004W folding into m, no gene assigned.
- YCL004W_folding → YCL004W_misfolding in the mitochondrion. YCL004W Misfolding, no gene assigned.
- YCL004W_misfolding → YCL004W_subunit in the mitochondrion. YCL004W Misfolding, no gene assigned.
- 2 H2O + 2 ATP + YCL005W_A → 2 H+ + 2 phosphate + 2 ADP + YCL005W_A_misf in the endoplasmic reticulum. YCL005W A ERAD misfold sec Kar2p complex, no gene assigned.
- YCL005W_A_misf → YCL005W_A_misf_G1 in the endoplasmic reticulum. YCL005W_A_ERAD2B, no gene assigned.
- YCL005W_A_misf_G1 → YCL005W_A_misf_G2 in the endoplasmic reticulum. YCL005W_A_ER no real function3, no gene assigned.
- YCL005W_A_misf_G2 → YCL005W_A_misf_G3 in the endoplasmic reticulum. YCL005W_A_ER no real function4, no gene assigned.
- YCL005W_A_misf_G3 → YCL005W_A_misf_G4 in the endoplasmic reticulum. YCL005W A GPImisfoldII, no gene assigned.
- YCL005W_A_misf_G4 → YCL005W_A_misf_G5 in the endoplasmic reticulum. YCL005W_A_Survaliancecplx formation of misfoled protein_Yos9p_Hrd3p_Hrd1p_Usa1p_Der1p, no gene assigned.
- YCL005W_A_misf → YCL005W_A_misf2 in the endoplasmic reticulum. YCL005W_A_cycle_accumulation, no gene assigned.
- 20 H2O + 20 ATP + YCL005W_A_misf2 → 20 H+ + 20 phosphate + 20 ADP + YCL005W_A_misfolding_acc in the endoplasmic reticulum. YCL005W A cycle accumulation sec acc kar2p complex, no gene assigned.
- YCL005W_A_misf_G6 → YCL005W_A_misfolding in the cytoplasm. YCL005W A ERAD sec Dsk2p Rad23p Uba1p complex, no gene assigned.
- YCL005W_A_misfolding → YCL005W_A_subunit in the cytoplasm. YCL005W_A_degradation_misfolding_c, no gene assigned.
- 67 H2O + 67 ATP + YCL005W_A_subunit → 67 H+ + 67 phosphate + 2 L-glutamate + 5 L-methionine + 6 L-alanine + 2 L-glutamine + 67 ADP + L-aspartate + 4 L-arginine + 2 L-asparagine + 2 L-serine + L-cysteine + L-histidine + 3 L-isoleucine + 4 L-proline + 3 L-threonine + 3 L-tryptophan + 7 L-leucine + L-lysine + 3 L-phenylalanine + 3 L-valine in the cytoplasm. r_YCL005W_A_subunit_degradation, no gene assigned.
- H2O + GTP + YCL005W_A → H+ + phosphate + GDP + YCL005W_A_COP_coated in the endoplasmic reticulum. YCL005W_A_COPII_TransM_ERGL1B_sec_Sec12p_Sar1p_Sec23p_Sec24p_Bet1p_Bos1p_complex Pre budding complex forming for soluble proteins, no gene assigned.
- YCL005W_A → YCL005W_A_mature in the Golgi. YCL005W_A Mature, no gene assigned.
- YCL009C_peptide → YCL009C_folding in the mitochondrion. YCL009C folding into m, no gene assigned.
- YCL009C_folding → YCL009C_misfolding in the mitochondrion. YCL009C Misfolding, no gene assigned.
- YCL009C_misfolding → YCL009C_subunit in the mitochondrion. YCL009C Misfolding, no gene assigned.
- YCL017C_peptide → YCL017C_folding in the mitochondrion. YCL017C folding into m, no gene assigned.
- YCL017C_folding → YCL017C_misfolding in the mitochondrion. YCL017C Misfolding, no gene assigned.
- YCL017C_misfolding → YCL017C_subunit in the mitochondrion. YCL017C Misfolding, no gene assigned.
- 16 H2O + 16 ATP + YCL025C → 16 H+ + 16 phosphate + 16 ADP + YCL025C_misf in the endoplasmic reticulum. YCL025C ERAD misfold sec Kar2p complex, no gene assigned.
- YCL025C_misf → YCL025C_misf_G1 in the endoplasmic reticulum. YCL025C_ERAD2B, no gene assigned.
- YCL025C_misf_G1 → YCL025C_misf_G2 in the endoplasmic reticulum. YCL025C_ER no real function3, no gene assigned.
- YCL025C_misf_G2 → YCL025C_misf_G3 in the endoplasmic reticulum. YCL025C_ER no real function4, no gene assigned.
- YCL025C_misf_G3 → YCL025C_misf_G4 in the endoplasmic reticulum. YCL025C_GPImisfoldII, no gene assigned.
- YCL025C_misf_G4 → YCL025C_misf_G5 in the endoplasmic reticulum. YCL025C_Survaliancecplx formation of misfoled protein_Yos9p_Hrd3p_Hrd1p_Usa1p_Der1p, no gene assigned.
- YCL025C_misf → YCL025C_misf2 in the endoplasmic reticulum. YCL025C_cycle_accumulation, no gene assigned.
- 160 H2O + 160 ATP + YCL025C_misf2 → 160 H+ + 160 phosphate + 160 ADP + YCL025C_misfolding_acc in the endoplasmic reticulum. YCL025C cycle accumulation sec acc kar2p complex, no gene assigned.
- YCL025C_misf_G6 → YCL025C_misfolding in the cytoplasm. YCL025C ERAD sec Dsk2p Rad23p Uba1p complex, no gene assigned.
- YCL025C_misfolding → YCL025C_subunit in the cytoplasm. YCL025C_degradation_misfolding_c, no gene assigned.
- 822 H2O + 822 ATP + YCL025C_subunit → 822 H+ + 822 phosphate + 29 L-glutamate + 16 L-methionine + 63 L-alanine + 23 L-glutamine + 822 ADP + 25 L-aspartate + 56 L-glycine + 24 L-arginine + 22 L-asparagine + 47 L-serine + 11 L-cysteine + 13 L-histidine + 52 L-isoleucine + 21 L-proline + 30 L-threonine + 12 L-tryptophan + 25 L-tyrosine + 60 L-leucine + 27 L-lysine + 40 L-phenylalanine + 38 L-valine in the cytoplasm. r_YCL025C_subunit_degradation, no gene assigned.
- H2O + GTP + YCL025C → H+ + phosphate + GDP + YCL025C_COP_coated in the endoplasmic reticulum. YCL025C_COPII_TransM_ERGL1B_sec_Sec12p_Sar1p_Sec23p_Sec24p_Bet1p_Bos1p_complex Pre budding complex forming for soluble proteins, no gene assigned.
- YCL025C → YCL025C_mature in the Golgi. YCL025C Mature, no gene assigned.
- 2.775 H2O + 2.775 ATP + YCL035C → 2.775 H+ + 2.775 phosphate + 2.775 ADP + YCL035C_Kar2ATPcplx in the endoplasmic reticulum. YCL035C_DSB_PDI_BIP_NEFS_complex Formation of folding complex with Kar2ATP and disulfide bond formation, no gene assigned.
- PDI-ox + YCL035C_Kar2ATPcplx → PDI + YCL035C_DSB in the endoplasmic reticulum. YCL035C_DSB_PDI_II_PDI1_ERV2_Ero1p_complex Formation of folding complex with Kar2ATP and disulfide bond formation, no gene assigned.
- 3 H2O + 3 ATP + YCL035C_DSB → 3 H+ + 3 phosphate + 3 ADP + YCL035C_DSB_misf in the endoplasmic reticulum. YCL035C DSB ERAD misfold sec Kar2p complex, no gene assigned.
- 2 glutathione + YCL035C_DSB_misf → 2 H+ + glutathione disulfide + YCL035C_DSB_misf_G1 in the endoplasmic reticulum. YCL035C DSB ERAD2A sec Pdi1p complex, no gene assigned.
- YCL035C_DSB_misf_G1 → YCL035C_DSB_misf_G2 in the endoplasmic reticulum. YCL035C_DSB_ER no real function3, no gene assigned.
- YCL035C_DSB_misf_G2 → YCL035C_DSB_misf_G3 in the endoplasmic reticulum. YCL035C_DSB_ER no real function4, no gene assigned.
- YCL035C_DSB_misf_G3 → YCL035C_DSB_misf_G4 in the endoplasmic reticulum. YCL035C DSB GPImisfoldII, no gene assigned.
- YCL035C_DSB_misf_G4 → YCL035C_DSB_misf_G5 in the endoplasmic reticulum. YCL035C_DSB_Survaliancecplx formation of misfoled protein_Yos9p_Hrd3p_Hrd1p_Usa1p_Der1p, no gene assigned.
- 10 oxygen + 20 glutathione + YCL035C_DSB_misf → 10 glutathione disulfide + 10 hydrogen peroxide + YCL035C_DSB_misf2 in the endoplasmic reticulum. YCL035C DSB cycle accumulation sec pdi1p ero1p complex, no gene assigned.
- 30 H2O + 30 ATP + YCL035C_DSB_misf2 → 30 H+ + 30 phosphate + 30 ADP + YCL035C_DSB_misfolding_acc in the endoplasmic reticulum. YCL035C DSB cycle accumulation sec acc kar2p complex, no gene assigned.
- H2O + GTP + YCL035C_DSB → H+ + phosphate + GDP + YCL035C_DSB_COP_coated in the endoplasmic reticulum. YCL035C_DSB_s_COPII_normal_ERGL1A_sec_Sec12p_Sar1p_Sec23p_Sec24p_Erv29p_Bet1p_Bos1p_complex Pre budding complex forming for soluble proteins, no gene assigned.
- oxygen + PDI → PDI-ox + hydrogen peroxide in the endoplasmic reticulum. PDI reoxidation ERO1, encoded by PDI1 and ERO1 and IRE1.
- 2 glutathione + PDI-ox → glutathione disulfide + PDI in the endoplasmic reticulum. PDI reoxidation GSSG, encoded by PDI1.
- 2 PDI-ox + YCL043C_Kar2ATPcplx → 2 PDI + YCL043C_DSB in the endoplasmic reticulum. YCL043C_DSB_PDI_II_PDI1_ERV2_Ero1p_complex Formation of folding complex with Kar2ATP and disulfide bond formation, no gene assigned.
- PDI-ox + YCR083W_Kar2ATPcplx → PDI + YCR083W_DSB in the endoplasmic reticulum. YCR083W_DSB_PDI_II_PDI1_ERV2_Ero1p_complex Formation of folding complex with Kar2ATP and disulfide bond formation, no gene assigned.
- 3 H2O + 3 ATP + YCR083W_DSB → 3 H+ + 3 phosphate + 3 ADP + YCR083W_DSB_misf in the endoplasmic reticulum. YCR083W DSB ERAD misfold sec Kar2p complex, no gene assigned.
- 2 glutathione + YCR083W_DSB_misf → 2 H+ + glutathione disulfide + YCR083W_DSB_misf_G1 in the endoplasmic reticulum. YCR083W DSB ERAD2A sec Pdi1p complex, no gene assigned.
- YCR083W_DSB_misf_G1 → YCR083W_DSB_misf_G2 in the endoplasmic reticulum. YCR083W_DSB_ER no real function3, no gene assigned.
- YCR083W_DSB_misf_G2 → YCR083W_DSB_misf_G3 in the endoplasmic reticulum. YCR083W_DSB_ER no real function4, no gene assigned.
- YCR083W_DSB_misf_G3 → YCR083W_DSB_misf_G4 in the endoplasmic reticulum. YCR083W DSB GPImisfoldII, no gene assigned.
- YCR083W_DSB_misf_G4 → YCR083W_DSB_misf_G5 in the endoplasmic reticulum. YCR083W_DSB_Survaliancecplx formation of misfoled protein_Yos9p_Hrd3p_Hrd1p_Usa1p_Der1p, no gene assigned.
- 10 oxygen + 20 glutathione + YCR083W_DSB_misf → 10 glutathione disulfide + 10 hydrogen peroxide + YCR083W_DSB_misf2 in the endoplasmic reticulum. YCR083W DSB cycle accumulation sec pdi1p ero1p complex, no gene assigned.
- 30 H2O + 30 ATP + YCR083W_DSB_misf2 → 30 H+ + 30 phosphate + 30 ADP + YCR083W_DSB_misfolding_acc in the endoplasmic reticulum. YCR083W DSB cycle accumulation sec acc kar2p complex, no gene assigned.
- H2O + GTP + YCR083W_DSB → H+ + phosphate + GDP + YCR083W_DSB_COP_coated in the endoplasmic reticulum. YCR083W_DSB_s_COPII_normal_ERGL1A_sec_Sec12p_Sar1p_Sec23p_Sec24p_Erv29p_Bet1p_Bos1p_complex Pre budding complex forming for soluble proteins, no gene assigned.
- PDI-ox + YDR044W_Kar2ATPcplx → PDI + YDR044W_DSB in the endoplasmic reticulum. YDR044W_DSB_PDI_II_PDI1_ERV2_Ero1p_complex Formation of folding complex with Kar2ATP and disulfide bond formation, no gene assigned.
- 8 H2O + 8 ATP + YDR044W_DSB → 8 H+ + 8 phosphate + 8 ADP + YDR044W_DSB_misf in the endoplasmic reticulum. YDR044W DSB ERAD misfold sec Kar2p complex, no gene assigned.
- 2 glutathione + YDR044W_DSB_misf → 2 H+ + glutathione disulfide + YDR044W_DSB_misf_G1 in the endoplasmic reticulum. YDR044W DSB ERAD2A sec Pdi1p complex, no gene assigned.
- YDR044W_DSB_misf_G1 → YDR044W_DSB_misf_G2 in the endoplasmic reticulum. YDR044W_DSB_ER no real function3, no gene assigned.
- YDR044W_DSB_misf_G2 → YDR044W_DSB_misf_G3 in the endoplasmic reticulum. YDR044W_DSB_ER no real function4, no gene assigned.
- YDR044W_DSB_misf_G3 → YDR044W_DSB_misf_G4 in the endoplasmic reticulum. YDR044W DSB GPImisfoldII, no gene assigned.
- YDR044W_DSB_misf_G4 → YDR044W_DSB_misf_G5 in the endoplasmic reticulum. YDR044W_DSB_Survaliancecplx formation of misfoled protein_Yos9p_Hrd3p_Hrd1p_Usa1p_Der1p, no gene assigned.
- 10 oxygen + 20 glutathione + YDR044W_DSB_misf → 10 glutathione disulfide + 10 hydrogen peroxide + YDR044W_DSB_misf2 in the endoplasmic reticulum. YDR044W DSB cycle accumulation sec pdi1p ero1p complex, no gene assigned.
- 80 H2O + 80 ATP + YDR044W_DSB_misf2 → 80 H+ + 80 phosphate + 80 ADP + YDR044W_DSB_misfolding_acc in the endoplasmic reticulum. YDR044W DSB cycle accumulation sec acc kar2p complex, no gene assigned.
- H2O + GTP + YDR044W_DSB → H+ + phosphate + GDP + YDR044W_DSB_COP_coated in the endoplasmic reticulum. YDR044W_DSB_s_COPII_normal_ERGL1A_sec_Sec12p_Sar1p_Sec23p_Sec24p_Erv29p_Bet1p_Bos1p_complex Pre budding complex forming for soluble proteins, no gene assigned.
- PDI-ox + YDR353W_Kar2ATPcplx → PDI + YDR353W_DSB in the endoplasmic reticulum. YDR353W_DSB_PDI_II_PDI1_ERV2_Ero1p_complex Formation of folding complex with Kar2ATP and disulfide bond formation, no gene assigned.
- 8 H2O + 8 ATP + YDR353W_DSB → 8 H+ + 8 phosphate + 8 ADP + YDR353W_DSB_misf in the endoplasmic reticulum. YDR353W DSB ERAD misfold sec Kar2p complex, no gene assigned.
- 2 glutathione + YDR353W_DSB_misf → 2 H+ + glutathione disulfide + YDR353W_DSB_misf_G1 in the endoplasmic reticulum. YDR353W DSB ERAD2A sec Pdi1p complex, no gene assigned.
- YDR353W_DSB_misf_G1 → YDR353W_DSB_misf_G2 in the endoplasmic reticulum. YDR353W_DSB_ER no real function3, no gene assigned.
- YDR353W_DSB_misf_G2 → YDR353W_DSB_misf_G3 in the endoplasmic reticulum. YDR353W_DSB_ER no real function4, no gene assigned.
- YDR353W_DSB_misf_G3 → YDR353W_DSB_misf_G4 in the endoplasmic reticulum. YDR353W DSB GPImisfoldII, no gene assigned.
- YDR353W_DSB_misf_G4 → YDR353W_DSB_misf_G5 in the endoplasmic reticulum. YDR353W_DSB_Survaliancecplx formation of misfoled protein_Yos9p_Hrd3p_Hrd1p_Usa1p_Der1p, no gene assigned.
- 10 oxygen + 20 glutathione + YDR353W_DSB_misf → 10 glutathione disulfide + 10 hydrogen peroxide + YDR353W_DSB_misf2 in the endoplasmic reticulum. YDR353W DSB cycle accumulation sec pdi1p ero1p complex, no gene assigned.
- 80 H2O + 80 ATP + YDR353W_DSB_misf2 → 80 H+ + 80 phosphate + 80 ADP + YDR353W_DSB_misfolding_acc in the endoplasmic reticulum. YDR353W DSB cycle accumulation sec acc kar2p complex, no gene assigned.
- H2O + GTP + YDR353W_DSB → H+ + phosphate + GDP + YDR353W_DSB_COP_coated in the endoplasmic reticulum. YDR353W_DSB_s_COPII_normal_ERGL1A_sec_Sec12p_Sar1p_Sec23p_Sec24p_Erv29p_Bet1p_Bos1p_complex Pre budding complex forming for soluble proteins, no gene assigned.
- 2 PDI-ox + YDR453C_Kar2ATPcplx → 2 PDI + YDR453C_DSB in the endoplasmic reticulum. YDR453C_DSB_PDI_II_PDI1_ERV2_Ero1p_complex Formation of folding complex with Kar2ATP and disulfide bond formation, no gene assigned.